# Cardiolipin Biosynthesis CL(i-13:0/i-12:0/i-17:0/i-17:0) (SMP0057093, PW058014)

Organism: Homo sapiens
Category: Disease

## Steps
1. NADH + Dihydroxyacetone phosphate + Hydrogen Ion => NAD + Glycerol 3-phosphate; catalyst: Glycerol-3-phosphate dehydrogenase [NAD(+)], cytoplasmic (GPD1)
2. Isotridecanoyl-CoA + Glycerol 3-phosphate => Coenzyme A + LPA(i-13:0/0:0); catalyst: Glycerol-3-phosphate acyltransferase 1, mitochondrial (GPAM)
3. LPA(i-13:0/0:0) + Isododecanoyl-CoA => Coenzyme A + PA(i-13:0/i-12:0); catalyst: 1-acyl-sn-glycerol-3-phosphate acyltransferase epsilon (AGPAT5)
4. Cytidine triphosphate + PA(i-13:0/i-12:0) => CDP-DG(i-13:0/i-12:0) + Pyrophosphate; catalyst: Phosphatidate cytidylyltransferase 2 (CDS2); EC 2.7.7.41
5. CDP-DG(i-13:0/i-12:0) + Glycerol 3-phosphate => Cytidine monophosphate + PGP(i-13:0/i-12:0); catalyst: CDP-diacylglycerol--glycerol-3-phosphate 3-phosphatidyltransferase, mitochondrial (PGS1); EC 2.7.8.5
6. Water + PGP(i-13:0/i-12:0) => PG(i-13:0/i-12:0) + Phosphate; catalyst: Phosphatidylglycerophosphatase and protein-tyrosine phosphatase 1 (PTPMT1)
7. CDP-DG(i-17:0/i-17:0) + PG(i-13:0/i-12:0) => Cytidine monophosphate + CL(i-13:0/i-12:0/i-17:0/i-17:0); catalyst: Cardiolipin synthase (CRLS1)

## Linked pathways
Glycolysis via Dihydroxyacetone phosphate

## Proteins
Phosphatidate cytidylyltransferase 2 (CDS2, O95674); Cardiolipin synthase (CRLS1, Q9UJA2); CDP-diacylglycerol--glycerol-3-phosphate 3-phosphatidyltransferase, mitochondrial (PGS1, Q32NB8); Glycerol-3-phosphate acyltransferase 1, mitochondrial (GPAM, Q9HCL2); Glycerol-3-phosphate dehydrogenase [NAD(+)], cytoplasmic (GPD1, P21695); Phosphatidylglycerophosphatase and protein-tyrosine phosphatase 1 (PTPMT1, Q8WUK0); 1-acyl-sn-glycerol-3-phosphate acyltransferase epsilon (AGPAT5, Q9NUQ2)

## Metabolites
CDP-DG(i-13:0/i-12:0); CDP-DG(i-17:0/i-17:0); CL(i-13:0/i-12:0/i-17:0/i-17:0); Coenzyme A; Cytidine monophosphate; Cytidine triphosphate; Dihydroxyacetone phosphate; Glycerol 3-phosphate; Hydrogen Ion; Isododecanoyl-CoA; Isotridecanoyl-CoA; LPA(i-13:0/0:0); NAD; NADH; PA(i-13:0/i-12:0); PG(i-13:0/i-12:0); PGP(i-13:0/i-12:0); Phosphate; Pyrophosphate; Water

## Summary
Cardiolipin (CL) is an important component of the inner mitochondrial membrane where it constitutes about 20% of the total lipid composition. It is essential for the optimal function of numerous enzymes that are involved in mitochondrial energy metabolism. (Wikipedia) Cardiolipin biosynthesis occurs mainly in the mitochondria, but there also exists an alternative synthesis route for CDP-diacylglycerol that takes place in the endoplasmic reticulum. This second route may supplement this pathway. All membrane-localized enzymes are coloured dark green in the image. First, dihydroxyacetone phosphate (or glycerone phosphate) from glycolysis is used by the cytosolic enzyme glycerol-3-phosphate dehydrogenase [NAD(+)] to synthesize sn-glycerol 3-phosphate. Second, the mitochondrial outer membrane enzyme glycerol-3-phosphate acyltransferase esterifies an acyl-group to the sn-1 position of sn-glycerol 3-phosphate to form 1-acyl-sn-glycerol 3-phosphate (lysophosphatidic acid or LPA). Third, the enzyme 1-acyl-sn-glycerol-3-phosphate acyltransferase converts LPA into phosphatidic acid (PA or 1,2-diacyl-sn-glycerol 3-phosphate) by esterifying an acyl-group to the sn-2 position of the glycerol backbone. PA is then transferred to the inner mitochondrial membrane to continue cardiolipin synthesis. Fourth, magnesium-dependent phosphatidate cytidylyltransferase catalyzes the conversion of PA into CDP-diacylglycerol. Fifth, CDP-diacylglycerol--glycerol-3-phosphate 3-phosphatidyltransferase synthesizes phosphatidylglycerophosphate (PGP). Sixth, phosphatidylglycerophosphatase and protein-tyrosine phosphatase dephosphorylates PGP to form phosphatidylglycerol (PG). Last, cardiolipin synthase catalyzes the synthesis of cardiolipin by transferring a phosphatidyl group from a second CDP-diacylglycerol to PG. It requires a divalent metal cation cofactor. Newly synthesized cardiolipins undergo remodeling, a process carried out by the enzyme tafazzin. A mutated tafazzin gene disrupts this post-synthetic remodeling and causes Barth syndrome (BTHS), an X-linked human disease (PMID: 16973164). BTHS patients seem to lack acyl specificity and consequently, many potential cardiolipin species can exist (PMID: 16226238).

## References
PMID 16678169, PMID 21173190, PMID 22409430, PMID 18238778, PMID 16460752, PMID 24549054, PMID 7772607, PMID 14702039, PMID 17974005